ViNE_precursor (diCenzo-GC/ViNE_Reconstruction): genistein conjugates interconversion
Organism: an organism or community that the file does not name
24 reactions and 7 genes.

- Leave_ATP + Leave_WATER + Leave_MALONYL-COA + Leave_CPD-3421 -> Leave_PROTON + Leave_AMP + Leave_PPI + Leave_CO-A + Leave_CPD-3422 in the C. RXN-3583, encoded by Leave_MtrunA17Chr7g0219331.
- Leave_WATER + Leave_CPD-3422 -> Leave_PROTON + Leave_MALONATE + Leave_CPD-3421 in the C. RXN-3592, no gene assigned.
- Root_ATP + Root_WATER + Root_MALONYL-COA + Root_CPD-3421 -> Root_PROTON + Root_PPI + Root_AMP + Root_CO-A + Root_CPD-3422 in the C. RXN-3583, encoded by Root_MtrunA17Chr7g0219331.
- Root_WATER + Root_CPD-3422 -> Root_PROTON + Root_MALONATE + Root_CPD-3421 in the C. RXN-3592, no gene assigned.
- NoduleI_UDP-GLUCOSE + NoduleI_CPD-3141 -> NoduleI_UDP + NoduleI_CPD-3421 in the C. RXN-3581, no gene assigned.
- NoduleI_WATER + NoduleI_ATP + NoduleI_MALONYL-COA + NoduleI_CPD-3421 -> NoduleI_PROTON + NoduleI_CO-A + NoduleI_AMP + NoduleI_PPI + NoduleI_CPD-3422 in the C. RXN-3583, encoded by NoduleI_MtrunA17Chr7g0219331.
- NoduleI_WATER + NoduleI_CPD-3422 -> NoduleI_PROTON + NoduleI_MALONATE + NoduleI_CPD-3421 in the C. RXN-3592, no gene assigned.
- NoduleI_WATER + NoduleI_CPD-3421 -> NoduleI_PROTON + NoduleI_GLC + NoduleI_CPD-3141 in the C. RXN-3590, no gene assigned.
- NoduleIId_UDP-GLUCOSE + NoduleIId_CPD-3141 -> NoduleIId_UDP + NoduleIId_CPD-3421 in the C. RXN-3581, no gene assigned.
- NoduleIId_WATER + NoduleIId_ATP + NoduleIId_MALONYL-COA + NoduleIId_CPD-3421 -> NoduleIId_PROTON + NoduleIId_CO-A + NoduleIId_AMP + NoduleIId_PPI + NoduleIId_CPD-3422 in the C. RXN-3583, encoded by NoduleIId_MtrunA17Chr7g0219331.
- NoduleIId_WATER + NoduleIId_CPD-3422 -> NoduleIId_PROTON + NoduleIId_MALONATE + NoduleIId_CPD-3421 in the C. RXN-3592, no gene assigned.
- NoduleIId_WATER + NoduleIId_CPD-3421 -> NoduleIId_PROTON + NoduleIId_GLC + NoduleIId_CPD-3141 in the C. RXN-3590, no gene assigned.
- NoduleIIp_UDP-GLUCOSE + NoduleIIp_CPD-3141 -> NoduleIIp_UDP + NoduleIIp_CPD-3421 in the C. RXN-3581, no gene assigned.
- NoduleIIp_WATER + NoduleIIp_ATP + NoduleIIp_MALONYL-COA + NoduleIIp_CPD-3421 -> NoduleIIp_PROTON + NoduleIIp_CO-A + NoduleIIp_AMP + NoduleIIp_PPI + NoduleIIp_CPD-3422 in the C. RXN-3583, encoded by NoduleIIp_MtrunA17Chr7g0219331.
- NoduleIIp_WATER + NoduleIIp_CPD-3422 -> NoduleIIp_PROTON + NoduleIIp_MALONATE + NoduleIIp_CPD-3421 in the C. RXN-3592, no gene assigned.
- NoduleIIp_WATER + NoduleIIp_CPD-3421 -> NoduleIIp_PROTON + NoduleIIp_GLC + NoduleIIp_CPD-3141 in the C. RXN-3590, no gene assigned.
- NoduleIZ_UDP-GLUCOSE + NoduleIZ_CPD-3141 -> NoduleIZ_UDP + NoduleIZ_CPD-3421 in the C. RXN-3581, no gene assigned.
- NoduleIZ_WATER + NoduleIZ_ATP + NoduleIZ_MALONYL-COA + NoduleIZ_CPD-3421 -> NoduleIZ_PROTON + NoduleIZ_CO-A + NoduleIZ_AMP + NoduleIZ_PPI + NoduleIZ_CPD-3422 in the C. RXN-3583, encoded by NoduleIZ_MtrunA17Chr7g0219331.
- NoduleIZ_WATER + NoduleIZ_CPD-3422 -> NoduleIZ_PROTON + NoduleIZ_MALONATE + NoduleIZ_CPD-3421 in the C. RXN-3592, no gene assigned.
- NoduleIZ_WATER + NoduleIZ_CPD-3421 -> NoduleIZ_PROTON + NoduleIZ_GLC + NoduleIZ_CPD-3141 in the C. RXN-3590, no gene assigned.
- NoduleIII_UDP-GLUCOSE + NoduleIII_CPD-3141 -> NoduleIII_UDP + NoduleIII_CPD-3421 in the C. RXN-3581, no gene assigned.
- NoduleIII_WATER + NoduleIII_ATP + NoduleIII_MALONYL-COA + NoduleIII_CPD-3421 -> NoduleIII_PROTON + NoduleIII_CO-A + NoduleIII_AMP + NoduleIII_PPI + NoduleIII_CPD-3422 in the C. RXN-3583, encoded by NoduleIII_MtrunA17Chr7g0219331.
- NoduleIII_WATER + NoduleIII_CPD-3422 -> NoduleIII_PROTON + NoduleIII_MALONATE + NoduleIII_CPD-3421 in the C. RXN-3592, no gene assigned.
- NoduleIII_WATER + NoduleIII_CPD-3421 -> NoduleIII_PROTON + NoduleIII_GLC + NoduleIII_CPD-3141 in the C. RXN-3590, no gene assigned.